Lactobacillus jensenii DSM 20557 (Tjmoutinho/Lactobacillus): Propanoate metabolism
Organism: Lactobacillus jensenii DSM 20557
4 reactions and 3 genes.
The model file names no subsystems; reactions are grouped by the subsystem or pathway that their identifiers have in BiGG, VMH, KEGG or MetaCyc, so a group may be only a fragment of its pathway.

1. ATP:propanoate phosphotransferase, EC 2.7.2.1, 2.7.2.15
   ATP + Propionate <-> ADP + Propionyl phosphate  (cytosol)
   Genes: 1423762_._3_._peg_._33

2. propanoyl-CoA:phosphate propanoyltransferase, EC 2.3.1.-, 2.3.1.222, 2.3.1.8
   Phosphate + Propionyl-CoA <-> CoA + Propionyl phosphate  (cytosol)
   Genes: 1423762_._3_._peg_._500

3. 2-Hydroxybutyrate:NAD+ oxidoreductase, EC 1.1.1.27
   NAD + 2-Hydroxybutyrate <-> NADH + H+ + 2-Oxobutyrate  (cytosol)
   Genes: 1423762_._3_._peg_._1229

4. propanoyl-CoA:formate C-propanoyltransferase, EC 2.3.1.-, 2.3.1.54
   CoA + 2-Oxobutyrate -> Formate + Propionyl-CoA  (cytosol)

Genes: 1423762_._3_._peg_._500, 1423762_._3_._peg_._33, 1423762_._3_._peg_._1229